Rectum.out.p_ctg.gfa.seq.fa.len.circular.fa.090 (ParkinsonLab/ChickenGIT_modeling): chlorosalicylate degradation
Organism: an organism or community that the file does not name
3 reactions and 1 gene.

- H+ + NADH + Maleylacetate -> NAD + 3-Oxoadipate in the cytosol. 3-oxoadipate:NAD+ oxidoreductase (EC 1.3.1.32), encoded by Rectum_out_p_ctg_gfa_seq_fa_len_circular_923390_924805. KEGG R02988; MetaNetX MNXR107871.
- H+ + NADPH + Maleylacetate -> NADP + 3-Oxoadipate in the cytosol. 3-oxoadipate:NADP+ oxidoreductase (EC 1.3.1.32), encoded by Rectum_out_p_ctg_gfa_seq_fa_len_circular_923390_924805. KEGG R02989; MetaNetX MNXR107872.
- H+ + NADH + 5-Methylmaleylacetate -> NAD + 2-Methyl-3-oxoadipate in the cytosol. maleylacetate reductase (EC 1.3.1.32), encoded by Rectum_out_p_ctg_gfa_seq_fa_len_circular_923390_924805.